Reactions with no subsystem in an organism or community that the file does not name (part 3 of 3)
Subsystem of Model Exported from COBRA Toolbox (mfondi/CDKL5_recombinant_production), a genome-scale metabolic model of an organism or community that the file does not name. It holds 401 reactions and 167 genes.

268. 8-methyl-3-oxo-decanoyl-ACP:NADP+ oxidoreductase, EC 1.1.1.0
   NADPH + H+ + 8-methyl-3-oxo-decanoyl-ACP <-> NADP + 8-methyl-3-hydroxy-decanoyl-ACP  (cytosol)
   Genes: (COBRAProtein105 and COBRAProtein106 and COBRAProtein107 and COBRAProtein108) or COBRAProtein109 or COBRAProtein110 or COBRAProtein111

269. 8-methyl-3-hydroxy-decanoyl-ACP hydro-lyase, EC 4.2.1.0
   8-methyl-3-hydroxy-decanoyl-ACP <-> H2O + 8-methyl-trans-dec-2-enoyl-ACP  (cytosol)
   Genes: COBRAProtein35

270. 8-methyl-trans-dec-2-enoyl-ACP:NAD+ oxidoreductase (A-specific), EC 1.3.1.0
   NADH + H+ + 8-methyl-trans-dec-2-enoyl-ACP -> NAD + 8-methyl-decanoyl-ACP  (cytosol)
   Genes: COBRAProtein14

271. 8-methyl-decanoyl-ACP:malonyl-[acyl-carrier-protein] C-acyltransferase (decarboxylating), EC 2.3.1.0
   H+ + Malonyl-acyl-carrierprotein- + 8-methyl-decanoyl-ACP -> CO2 + ACP + 10-methyl-3-oxo-dodecanoyl-ACP  (cytosol)
   Genes: (COBRAProtein198 and COBRAProtein199) or (COBRAProtein199 and COBRAProtein200)

272. 10-methyl-3-oxo-dodecanoyl-ACP:NADP+ oxidoreductase, EC 1.1.1.0
   NADPH + H+ + 10-methyl-3-oxo-dodecanoyl-ACP <-> NADP + 10-methyl-3-hydroxy-dodecanoyl-ACP  (cytosol)
   Genes: (COBRAProtein105 and COBRAProtein106 and COBRAProtein107 and COBRAProtein108) or COBRAProtein109 or COBRAProtein110 or COBRAProtein111

273. 10-methyl-3-hydroxy-dodecanoyl-ACP hydro-lyase, EC 4.2.1.0
   10-methyl-3-hydroxy-dodecanoyl-ACP <-> H2O + 10-methyl-trans-dodec-2-enoyl-ACP  (cytosol)
   Genes: COBRAProtein35

274. 10-methyl-trans-dodec-2-enoyl-ACP:NAD+ oxidoreductase (A-specific), EC 1.3.1.0
   NADH + H+ + 10-methyl-trans-dodec-2-enoyl-ACP -> NAD + 10-methyl-dodecanoyl-ACP  (cytosol)
   Genes: COBRAProtein14

275. 10-methyl-dodecanoyl-ACP:malonyl-[acyl-carrier-protein] C-acyltransferase (decarboxylating), EC 2.3.1.0
   H+ + Malonyl-acyl-carrierprotein- + 10-methyl-dodecanoyl-ACP -> CO2 + ACP + 12-methyl-3-oxo-tetra-decanoyl-ACP  (cytosol)
   Genes: (COBRAProtein198 and COBRAProtein199) or (COBRAProtein199 and COBRAProtein200)

276. 12-methyl-3-oxo-tetra-decanoyl-ACP:NADP+ oxidoreductase, EC 1.1.1.0
   NADPH + H+ + 12-methyl-3-oxo-tetra-decanoyl-ACP <-> NADP + 12-methyl-3-hydroxy-tetra-decanoyl-ACP  (cytosol)
   Genes: (COBRAProtein105 and COBRAProtein106 and COBRAProtein107 and COBRAProtein108) or COBRAProtein109 or COBRAProtein110 or COBRAProtein111

277. 12-methyl-3-hydroxy-tetra-decanoyl-ACP hydro-lyase, EC 4.2.1.0
   12-methyl-3-hydroxy-tetra-decanoyl-ACP <-> H2O + 12-methyl-trans-tetra-dec-2-enoyl-ACP  (cytosol)
   Genes: COBRAProtein35

278. 12-methyl-trans-tetra-dec-2-enoyl-ACP:NAD+ oxidoreductase (A-specific), EC 1.3.1.0
   NADH + H+ + 12-methyl-trans-tetra-dec-2-enoyl-ACP -> NAD + 12-methyl-tetra-decanoyl-ACP  (cytosol)
   Genes: COBRAProtein14

279. 12-methyl-tetra-decanoyl-ACP:malonyl-[acyl-carrier-protein] C-acyltransferase (decarboxylating), EC 2.3.1.0
   H+ + Malonyl-acyl-carrierprotein- + 12-methyl-tetra-decanoyl-ACP -> CO2 + ACP + 14-methyl-3-oxo-hexa-decanoyl-ACP  (cytosol)
   Genes: (COBRAProtein198 and COBRAProtein199) or (COBRAProtein199 and COBRAProtein200)

280. 14-methyl-3-oxo-hexa-decanoyl-ACP:NADP+ oxidoreductase, EC 1.1.1.0
   NADPH + H+ + 14-methyl-3-oxo-hexa-decanoyl-ACP <-> NADP + 14-methyl-3-hydroxy-hexa-decanoyl-ACP  (cytosol)
   Genes: (COBRAProtein105 and COBRAProtein106 and COBRAProtein107 and COBRAProtein108) or COBRAProtein109 or COBRAProtein110 or COBRAProtein111

281. 14-methyl-3-hydroxy-hexa-decanoyl-ACP hydro-lyase, EC 4.2.1.0
   14-methyl-3-hydroxy-hexa-decanoyl-ACP <-> H2O + 14-methyl-trans-hexa-dec-2-enoyl-ACP  (cytosol)
   Genes: COBRAProtein35

282. 14-methyl-trans-hexa-dec-2-enoyl-ACP:NAD+ oxidoreductase (A-specific), EC 1.3.1.0
   NADH + H+ + 14-methyl-trans-hexa-dec-2-enoyl-ACP -> NAD + 14-methyl-hexa-decanoyl-ACP  (cytosol)
   Genes: COBRAProtein14

283. 5-methyl-3-oxo-hexanoyl-ACP:NADP+ oxidoreductase, EC 1.1.1.0
   NADPH + H+ + 5-methyl-3-oxo-hexanoyl-ACP <-> NADP + 5-methyl-3-hydroxy-hexanoyl-ACP  (cytosol)
   Genes: (COBRAProtein105 and COBRAProtein106 and COBRAProtein107 and COBRAProtein108) or COBRAProtein109 or COBRAProtein110 or COBRAProtein111

284. 5-methyl-3-hydroxy-hexanoyl-ACP hydro-lyase, EC 4.2.1.0
   5-methyl-3-hydroxy-hexanoyl-ACP <-> H2O + 5-methyl-trans-hex-2-enoyl-ACP  (cytosol)
   Genes: COBRAProtein35

285. 5-methyl-trans-hex-2-enoyl-ACP:NAD+ oxidoreductase (A-specific), EC 1.3.1.0
   NADH + H+ + 5-methyl-trans-hex-2-enoyl-ACP -> NAD + 5-methyl-hexanoyl-ACP  (cytosol)
   Genes: COBRAProtein14

286. 5-methyl-hexanoyl-ACP:malonyl-[acyl-carrier-protein] C-acyltransferase (decarboxylating), EC 2.3.1.0
   H+ + Malonyl-acyl-carrierprotein- + 5-methyl-hexanoyl-ACP -> CO2 + ACP + 7-methyl-3-oxo-octanoyl-ACP  (cytosol)
   Genes: (COBRAProtein198 and COBRAProtein199) or (COBRAProtein199 and COBRAProtein200)

287. 7-methyl-3-oxo-octanoyl-ACP:NADP+ oxidoreductase, EC 1.1.1.0
   NADPH + H+ + 7-methyl-3-oxo-octanoyl-ACP <-> NADP + 7-methyl-3-hydroxy-octanoyl-ACP  (cytosol)
   Genes: (COBRAProtein105 and COBRAProtein106 and COBRAProtein107 and COBRAProtein108) or COBRAProtein109 or COBRAProtein110 or COBRAProtein111

288. 7-methyl-3-hydroxy-octanoyl-ACP hydro-lyase, EC 4.2.1.0
   7-methyl-3-hydroxy-octanoyl-ACP <-> H2O + 7-methyl-trans-oct-2-enoyl-ACP  (cytosol)
   Genes: COBRAProtein35

289. 7-methyl-trans-oct-2-enoyl-ACP:NAD+ oxidoreductase (A-specific), EC 1.3.1.0
   NADH + H+ + 7-methyl-trans-oct-2-enoyl-ACP -> NAD + 7-methyl-octanoyl-ACP  (cytosol)
   Genes: COBRAProtein14

290. 7-methyl-octanoyl-ACP:malonyl-[acyl-carrier-protein] C-acyltransferase (decarboxylating), EC 2.3.1.0
   H+ + Malonyl-acyl-carrierprotein- + 7-methyl-octanoyl-ACP -> CO2 + ACP + 9-methyl-3-oxo-decanoyl-ACP  (cytosol)
   Genes: (COBRAProtein198 and COBRAProtein199) or (COBRAProtein199 and COBRAProtein200)

291. 9-methyl-3-oxo-decanoyl-ACP:NADP+ oxidoreductase, EC 1.1.1.0
   NADPH + H+ + 9-methyl-3-oxo-decanoyl-ACP <-> NADP + 9-methyl-3-hydroxy-decanoyl-ACP  (cytosol)
   Genes: (COBRAProtein105 and COBRAProtein106 and COBRAProtein107 and COBRAProtein108) or COBRAProtein109 or COBRAProtein110 or COBRAProtein111

292. 9-methyl-3-hydroxy-decanoyl-ACP hydro-lyase, EC 4.2.1.0
   9-methyl-3-hydroxy-decanoyl-ACP <-> H2O + 9-methyl-trans-dec-2-enoyl-ACP  (cytosol)
   Genes: COBRAProtein35

293. 9-methyl-trans-dec-2-enoyl-ACP:NAD+ oxidoreductase (A-specific), EC 1.3.1.0
   NADH + H+ + 9-methyl-trans-dec-2-enoyl-ACP -> NAD + 9-methyl-decanoyl-ACP  (cytosol)
   Genes: COBRAProtein14

294. 9-methyl-decanoyl-ACP:malonyl-[acyl-carrier-protein] C-acyltransferase (decarboxylating), EC 2.3.1.0
   H+ + Malonyl-acyl-carrierprotein- + 9-methyl-decanoyl-ACP -> CO2 + ACP + 11-methyl-3-oxo-dodecanoyl-ACP  (cytosol)
   Genes: (COBRAProtein198 and COBRAProtein199) or (COBRAProtein199 and COBRAProtein200)

295. 11-methyl-3-oxo-dodecanoyl-ACP:NADP+ oxidoreductase, EC 1.1.1.0
   NADPH + H+ + 11-methyl-3-oxo-dodecanoyl-ACP <-> NADP + 11-methyl-3-hydroxy-dodecanoyl-ACP  (cytosol)
   Genes: (COBRAProtein105 and COBRAProtein106 and COBRAProtein107 and COBRAProtein108) or COBRAProtein109 or COBRAProtein110 or COBRAProtein111

296. 11-methyl-3-hydroxy-dodecanoyl-ACP hydro-lyase, EC 4.2.1.0
   11-methyl-3-hydroxy-dodecanoyl-ACP <-> H2O + 11-methyl-trans-dodec-2-enoyl-ACP  (cytosol)
   Genes: COBRAProtein35

297. 11-methyl-trans-dodec-2-enoyl-ACP:NAD+ oxidoreductase (A-specific), EC 1.3.1.0
   NADH + H+ + 11-methyl-trans-dodec-2-enoyl-ACP -> NAD + 11-methyl-dodecanoyl-ACP  (cytosol)
   Genes: COBRAProtein14

298. 11-methyl-dodecanoyl-ACP:malonyl-[acyl-carrier-protein] C-acyltransferase (decarboxylating), EC 2.3.1.0
   H+ + Malonyl-acyl-carrierprotein- + 11-methyl-dodecanoyl-ACP -> CO2 + ACP + 13-methyl-3-oxo-tetra-decanoyl-ACP  (cytosol)
   Genes: (COBRAProtein198 and COBRAProtein199) or (COBRAProtein199 and COBRAProtein200)

299. 13-methyl-3-oxo-tetra-decanoyl-ACP:NADP+ oxidoreductase, EC 1.1.1.0
   NADPH + H+ + 13-methyl-3-oxo-tetra-decanoyl-ACP <-> NADP + 13-methyl-3-hydroxy-tetra-decanoyl-ACP  (cytosol)
   Genes: (COBRAProtein105 and COBRAProtein106 and COBRAProtein107 and COBRAProtein108) or COBRAProtein109 or COBRAProtein110 or COBRAProtein111

300. 13-methyl-3-hydroxy-tetra-decanoyl-ACP hydro-lyase, EC 4.2.1.0
   13-methyl-3-hydroxy-tetra-decanoyl-ACP <-> H2O + 13-methyl-trans-tetra-dec-2-enoyl-ACP  (cytosol)
   Genes: COBRAProtein35

301. 13-methyl-trans-tetra-dec-2-enoyl-ACP:NAD+ oxidoreductase (A-specific), EC 1.3.1.0
   NADH + H+ + 13-methyl-trans-tetra-dec-2-enoyl-ACP -> NAD + 13-methyl-tetra-decanoyl-ACP  (cytosol)
   Genes: COBRAProtein14

302. 13-methyl-tetra-decanoyl-ACP:malonyl-[acyl-carrier-protein] C-acyltransferase (decarboxylating), EC 2.3.1.0
   H+ + Malonyl-acyl-carrierprotein- + 13-methyl-tetra-decanoyl-ACP -> CO2 + ACP + 15-methyl-3-oxo-hexa-decanoyl-ACP  (cytosol)
   Genes: (COBRAProtein198 and COBRAProtein199) or (COBRAProtein199 and COBRAProtein200)

303. 15-methyl-3-oxo-hexa-decanoyl-ACP:NADP+ oxidoreductase, EC 1.1.1.0
   NADPH + H+ + 15-methyl-3-oxo-hexa-decanoyl-ACP <-> NADP + 15-methyl-3-hydroxy-hexa-decanoyl-ACP  (cytosol)
   Genes: (COBRAProtein105 and COBRAProtein106 and COBRAProtein107 and COBRAProtein108) or COBRAProtein109 or COBRAProtein110 or COBRAProtein111

304. 15-methyl-3-hydroxy-hexa-decanoyl-ACP hydro-lyase, EC 4.2.1.0
   15-methyl-3-hydroxy-hexa-decanoyl-ACP <-> H2O + 15-methyl-trans-hexa-dec-2-enoyl-ACP  (cytosol)
   Genes: COBRAProtein35

305. 15-methyl-trans-hexa-dec-2-enoyl-ACP:NAD+ oxidoreductase (A-specific), EC 1.3.1.0
   NADH + H+ + 15-methyl-trans-hexa-dec-2-enoyl-ACP -> NAD + 15-methyl-hexa-decanoyl-ACP  (cytosol)
   Genes: COBRAProtein14

306. 4-methyl-3-oxo-pentanoyl-ACP:NADP+ oxidoreductase, EC 1.1.1.0
   NADPH + H+ + 4-methyl-3-oxo-pentanoyl-ACP <-> NADP + 4-methyl-3-hydroxy-pentanoyl-ACP  (cytosol)
   Genes: (COBRAProtein105 and COBRAProtein106 and COBRAProtein107 and COBRAProtein108) or COBRAProtein109 or COBRAProtein110 or COBRAProtein111

307. 4-methyl-3-hydroxy-pentanoyl-ACP hydro-lyase, EC 4.2.1.0
   4-methyl-3-hydroxy-pentanoyl-ACP <-> H2O + 4-methyl-trans-pent-2-enoyl-ACP  (cytosol)
   Genes: COBRAProtein35

308. 4-methyl-trans-pent-2-enoyl-ACP:NAD+ oxidoreductase (A-specific), EC 1.3.1.0
   NADH + H+ + 4-methyl-trans-pent-2-enoyl-ACP -> NAD + 4-methyl-pentanoyl-ACP  (cytosol)
   Genes: COBRAProtein14

309. 4-methyl-pentanoyl-ACP:malonyl-[acyl-carrier-protein] C-acyltransferase (decarboxylating), EC 2.3.1.0
   H+ + Malonyl-acyl-carrierprotein- + 4-methyl-pentanoyl-ACP -> CO2 + ACP + 6-methyl-3-oxo-heptanoyl-ACP  (cytosol)
   Genes: (COBRAProtein198 and COBRAProtein199) or (COBRAProtein199 and COBRAProtein200)

310. 6-methyl-3-oxo-heptanoyl-ACP:NADP+ oxidoreductase, EC 1.1.1.0
   NADPH + H+ + 6-methyl-3-oxo-heptanoyl-ACP <-> NADP + 6-methyl-3-hydroxy-heptanoyl-ACP  (cytosol)
   Genes: (COBRAProtein105 and COBRAProtein106 and COBRAProtein107 and COBRAProtein108) or COBRAProtein109 or COBRAProtein110 or COBRAProtein111

311. 6-methyl-3-hydroxy-heptanoyl-ACP hydro-lyase, EC 4.2.1.0
   6-methyl-3-hydroxy-heptanoyl-ACP <-> H2O + 6-methyl-trans-hept-2-enoyl-ACP  (cytosol)
   Genes: COBRAProtein35

312. 6-methyl-trans-hept-2-enoyl-ACP:NAD+ oxidoreductase (A-specific), EC 1.3.1.0
   NADH + H+ + 6-methyl-trans-hept-2-enoyl-ACP -> NAD + 6-methyl-heptanoyl-ACP  (cytosol)
   Genes: COBRAProtein14

313. 6-methyl-heptanoyl-ACP:malonyl-[acyl-carrier-protein] C-acyltransferase (decarboxylating), EC 2.3.1.0
   H+ + Malonyl-acyl-carrierprotein- + 6-methyl-heptanoyl-ACP -> CO2 + ACP + 8-methyl-3-oxo-nonanoyl-ACP  (cytosol)
   Genes: (COBRAProtein198 and COBRAProtein199) or (COBRAProtein199 and COBRAProtein200)

314. 8-methyl-3-oxo-nonanoyl-ACP:NADP+ oxidoreductase, EC 1.1.1.0
   NADPH + H+ + 8-methyl-3-oxo-nonanoyl-ACP <-> NADP + 8-methyl-3-hydroxy-nonanoyl-ACP  (cytosol)
   Genes: (COBRAProtein105 and COBRAProtein106 and COBRAProtein107 and COBRAProtein108) or COBRAProtein109 or COBRAProtein110 or COBRAProtein111

315. 8-methyl-3-hydroxy-nonanoyl-ACP hydro-lyase, EC 4.2.1.0
   8-methyl-3-hydroxy-nonanoyl-ACP <-> H2O + 8-methyl-trans-non-2-enoyl-ACP  (cytosol)
   Genes: COBRAProtein35

316. 8-methyl-trans-non-2-enoyl-ACP:NAD+ oxidoreductase (A-specific), EC 1.3.1.0
   NADH + H+ + 8-methyl-trans-non-2-enoyl-ACP -> NAD + 8-methyl-nonanoyl-ACP  (cytosol)
   Genes: COBRAProtein14

317. 8-methyl-nonanoyl-ACP:malonyl-[acyl-carrier-protein] C-acyltransferase (decarboxylating), EC 2.3.1.0
   H+ + Malonyl-acyl-carrierprotein- + 8-methyl-nonanoyl-ACP -> CO2 + ACP + 10-methyl-3-oxo-undecanoyl-ACP  (cytosol)
   Genes: (COBRAProtein198 and COBRAProtein199) or (COBRAProtein199 and COBRAProtein200)

318. 10-methyl-3-oxo-undecanoyl-ACP:NADP+ oxidoreductase, EC 1.1.1.0
   NADPH + H+ + 10-methyl-3-oxo-undecanoyl-ACP <-> NADP + 10-methyl-3-hydroxy-undecanoyl-ACP  (cytosol)
   Genes: (COBRAProtein105 and COBRAProtein106 and COBRAProtein107 and COBRAProtein108) or COBRAProtein109 or COBRAProtein110 or COBRAProtein111

319. 10-methyl-3-hydroxy-undecanoyl-ACP hydro-lyase, EC 4.2.1.0
   10-methyl-3-hydroxy-undecanoyl-ACP <-> H2O + 10-methyl-trans-undec-2-enoyl-ACP  (cytosol)
   Genes: COBRAProtein35

320. 10-methyl-trans-undec-2-enoyl-ACP:NAD+ oxidoreductase (A-specific), EC 1.3.1.0
   NADH + H+ + 10-methyl-trans-undec-2-enoyl-ACP -> NAD + 10-methyl-undecanoyl-ACP  (cytosol)
   Genes: COBRAProtein14

321. 10-methyl-undecanoyl-ACP:malonyl-[acyl-carrier-protein] C-acyltransferase (decarboxylating), EC 2.3.1.0
   H+ + Malonyl-acyl-carrierprotein- + 10-methyl-undecanoyl-ACP -> CO2 + ACP + 12-methyl-3-oxo-tridecanoyl-ACP  (cytosol)
   Genes: (COBRAProtein198 and COBRAProtein199) or (COBRAProtein199 and COBRAProtein200)

322. 12-methyl-3-oxo-tridecanoyl-ACP:NADP+ oxidoreductase, EC 1.1.1.0
   NADPH + H+ + 12-methyl-3-oxo-tridecanoyl-ACP <-> NADP + 12-methyl-3-hydroxy-tridecanoyl-ACP  (cytosol)
   Genes: (COBRAProtein105 and COBRAProtein106 and COBRAProtein107 and COBRAProtein108) or COBRAProtein109 or COBRAProtein110 or COBRAProtein111

323. 12-methyl-3-hydroxy-tridecanoyl-ACP hydro-lyase, EC 4.2.1.0
   12-methyl-3-hydroxy-tridecanoyl-ACP <-> H2O + 12-methyl-trans-tridec-2-enoyl-ACP  (cytosol)
   Genes: COBRAProtein35

324. 12-methyl-trans-tridec-2-enoyl-ACP:NAD+ oxidoreductase (A-specific), EC 1.3.1.0
   NADH + H+ + 12-methyl-trans-tridec-2-enoyl-ACP -> NAD + 12-methyl-tridecanoyl-ACP  (cytosol)
   Genes: COBRAProtein14

325. 12-methyl-tridecanoyl-ACP:malonyl-[acyl-carrier-protein] C-acyltransferase (decarboxylating), EC 2.3.1.0
   H+ + Malonyl-acyl-carrierprotein- + 12-methyl-tridecanoyl-ACP -> CO2 + ACP + 14-methyl-3-oxo-pentadecanoyl-ACP  (cytosol)
   Genes: (COBRAProtein198 and COBRAProtein199) or (COBRAProtein199 and COBRAProtein200)

326. 14-methyl-3-oxo-pentadecanoyl-ACP:NADP+ oxidoreductase, EC 1.1.1.0
   NADPH + H+ + 14-methyl-3-oxo-pentadecanoyl-ACP <-> NADP + 14-methyl-3-hydroxy-pentadecanoyl-ACP  (cytosol)
   Genes: (COBRAProtein105 and COBRAProtein106 and COBRAProtein107 and COBRAProtein108) or COBRAProtein109 or COBRAProtein110 or COBRAProtein111

327. 14-methyl-3-hydroxy-pentadecanoyl-ACP hydro-lyase, EC 4.2.1.0
   14-methyl-3-hydroxy-pentadecanoyl-ACP <-> H2O + 14-methyl-trans-pentadec-2-enoyl-ACP  (cytosol)
   Genes: COBRAProtein35

328. 14-methyl-trans-pentadec-2-enoyl-ACP:NAD+ oxidoreductase (A-specific), EC 1.3.1.0
   NADH + H+ + 14-methyl-trans-pentadec-2-enoyl-ACP -> NAD + 14-methyl-pentadecanoyl-ACP  (cytosol)
   Genes: COBRAProtein14

329. isoheptadecanoyl-CDPdiacylglycerol-serine O-phosphatidyltransferase, EC 2.7.8.8
   L-Serine + CDP-1,2-diisoheptadecanoylglycerol -> CMP + H+ + Diisoheptadecanoylphosphatidylserine  (cytosol)
   Genes: COBRAProtein63

330. isoheptadecanoyl-phosphatidylserine decarboxylase, EC 4.1.1.65
   2 H+ + Diisoheptadecanoylphosphatidylserine <-> CO2 + Diisoheptadecanoylphosphatidylethanolamine  (cytosol)
   Genes: COBRAProtein114

331. Acetyl-CoA:maltose O-acetyltransferase, EC 2.3.1.79
   Acetyl-CoA + Maltose <-> CoA + Acetyl-maltose  (cytosol)
   Genes: COBRAProtein66

332. citrate hydro-lyase, EC 4.2.1.3
   Citrate <-> Isocitrate  (cytosol)
   Genes: COBRAProtein67 and COBRAProtein68

333. aldehyde dehydrogenase (glyoxylate, NAD)
   H2O + NAD + Glyoxalate <-> NADH + 2 H+ + Oxalate  (cytosol)
   Genes: COBRAProtein99

334. NCAIR synthetase and NCAIR mutase
   ATP + H2CO3 + AIR -> ADP + Phosphate + H+ + 5'-Phosphoribosyl-4-carboxy-5-aminoimidazole  (cytosol)
   Genes: COBRAProtein123 and COBRAProtein124

335. acyl-CoA dehydrogenase (octanoyl-CoA), EC 1.3.99.3
   NADH + H+ + (2E)-Octenoyl-CoA -> NAD + Octanoyl-CoA  (cytosol)
   Genes: COBRAProtein17 or (COBRAProtein18 and COBRAProtein19 and COBRAProtein20) or COBRAProtein21 or COBRAProtein22

336. diacylglycerol kinase (n-C16:0), EC 2.7.1.107
   ATP + 1,2-Diacyl-sn-glycerol dihexadecanoyl -> ADP + 1,2-dihexadecanoyl-sn-glycerol 3-phosphate  (cytosol)
   Genes: COBRAProtein147 or COBRAProtein148

337. nitric oxide, NADPH2:oxygen oxidoreductase, EC 1.14.12.17
   NADPH + 2 O2 + 2 NO <-> NADP + H+ + 2 Nitrate  (cytosol)
   Genes: COBRAProtein158

338. nitric oxide, NAD(P)H2:oxygen oxidoreductase, EC 1.14.12.17
   NADH + 2 O2 + 2 NO <-> NAD + H+ + 2 Nitrate  (cytosol)
   Genes: COBRAProtein158

339. 3-Oxooctodecanoyl-ACP:malonyl-[acyl-carrier-protein] C-acyltransferase (decarboxylating), EC 2.3.1.0
   H+ + hexadecanoyl-acp + Malonyl-acyl-carrierprotein- -> CO2 + ACP + 3-Oxooctodecanoyl-ACP  (cytosol)
   Genes: (COBRAProtein198 and COBRAProtein199) or (COBRAProtein199 and COBRAProtein200)

340. 3-Hydroxyoctodecanoyl-ACP:NADP+ oxidoreductase, EC 1.1.1.0
   NADPH + H+ + 3-Oxooctodecanoyl-ACP <-> NADP + 3-Hydroxyoctodecanoyl-ACP  (cytosol)
   Genes: (COBRAProtein105 and COBRAProtein106 and COBRAProtein107 and COBRAProtein108) or COBRAProtein109 or COBRAProtein110 or COBRAProtein111

341. trans-Octodec-2-enoyl-ACP hydro-lyase, EC 4.2.1.0
   3-Hydroxyoctodecanoyl-ACP <-> H2O + trans-Octodec-2-enoyl-ACP  (cytosol)
   Genes: COBRAProtein35

342. trans-Octodec-2-enoyl-ACP:NAD+ oxidoreductase (A-specific), EC 1.3.1.0
   NADH + H+ + trans-Octodec-2-enoyl-ACP -> NAD + Octodecanoyl-ACP  (cytosol)
   Genes: COBRAProtein14

343. acyl-CoA dehydrogenase (dodecanoyl-CoA), EC 1.3.99.3
   NADH + H+ + (2E)-Dodecenoyl-CoA -> NAD + Lauroyl-CoA  (cytosol)
   Genes: COBRAProtein17 or (COBRAProtein18 and COBRAProtein19 and COBRAProtein20) or COBRAProtein21 or COBRAProtein22

344. Cystathionine L-homocysteine-lyase (deaminating), EC 4.4.1.8
   H2O + Cystathionine -> NH3 + Pyruvate + Homocysteine  (cytosol)
   Genes: COBRAProtein231

345. 2-Acetolactate pyruvate-lyase (carboxylating), EC 2.2.1.6
   TPP + ALCTT <-> Pyruvate + 2-Hydroxyethyl-ThPP  (cytosol)
   Genes: (COBRAProtein23 and COBRAProtein24) or (COBRAProtein26 and COBRAProtein27)

346. (S)-2-Aceto-2-hydroxybutanoate pyruvate-lyase (carboxylating), EC 2.2.1.6
   2-Oxobutyrate + 2-Hydroxyethyl-ThPP <-> TPP + 2-Aceto-2-hydroxybutanoate  (cytosol)
   Genes: (COBRAProtein23 and COBRAProtein24) or (COBRAProtein26 and COBRAProtein27)

347. D-Glucose-6-phosphate ketol-isomerase, EC 5.3.1.9
   D-glucose-6-phosphate <-> D-fructose-6-phosphate  (cytosol)
   Genes: COBRAProtein233

348. D-Mannose-6-phosphate ketol-isomerase, EC 5.3.1.8
   D-fructose-6-phosphate <-> D-mannose-6-phosphate  (cytosol)
   Genes: COBRAProtein672

349. rxn04133
   H2O + 5-Hydroxyisourate -> CO2 + Allantoin  (cytosol)
   Genes: none (spontaneous)

350. FACOAL140(ISO), EC 6.2.1.3
   ATP + CoA + H+ + fa1 -> PPi + AMP + fa1coa  (cytosol)
   Genes: (COBRAProtein30 and COBRAProtein31) or (COBRAProtein32 and COBRAProtein33)

351. diacylglycerol kinase (n-C12:0), EC 2.7.1.107
   ATP + 1,2-Diacyl-sn-glycerol didodecanoyl -> ADP + 1,2-didodecanoyl-sn-glycerol 3-phosphate  (cytosol)
   Genes: COBRAProtein147 or COBRAProtein148

352. acyl-CoA dehydrogenase (hexadecanoyl-CoA), EC 1.3.99.3
   NADH + H+ + (2E)-Hexadecenoyl-CoA -> NAD + Palmitoyl-CoA  (cytosol)
   Genes: COBRAProtein17 or (COBRAProtein18 and COBRAProtein19 and COBRAProtein20) or COBRAProtein21 or COBRAProtein22

353. diacylglycerol kinase (n-C18:0), EC 2.7.1.107
   ATP + 1,2-Diacyl-sn-glycerol dioctadecanoyl -> ADP + 1,2-dioctadecanoyl-sn-glycerol 3-phosphate  (cytosol)
   Genes: COBRAProtein147 or COBRAProtein148

354. NAD kinase (dTTP), EC 2.7.1.23
   NAD + TTP <-> NADP + dTDP  (cytosol)
   Genes: COBRAProtein265

355. diacylglycerol kinase (n-C14:1), EC 2.7.1.107
   ATP + 1,2-Diacyl-sn-glycerol ditetradec-7-enoyl -> ADP + 1,2-ditetradec-7-enoyl-sn-glycerol 3-phosphate  (cytosol)
   Genes: COBRAProtein147 or COBRAProtein148

356. MECDPDH
   NADH + H+ + 2-C-methyl-D-erythritol2-4-cyclodiphosphate -> H2O + NAD + 1-Hydroxy-2-methyl-2-butenyl 4-diphosphate  (cytosol)
   Genes: COBRAProtein300

357. guanylate kinase (GMP:dATP), EC 2.7.4.8
   dATP + GMP <-> GDP + dADP  (cytosol)
   Genes: COBRAProtein311

358. rxn04132
   H2O + 5-Hydroxyisourate -> CO2 + (R)-Allantoin  (cytosol)
   Genes: none (spontaneous)

359. isotetradecanoyl-Diacylglycerol kinase, EC 2.7.1.107
   ATP + 1,2-Diisotetradecanoyl-sn-glycerol -> ADP + 1,2-diisotetradecanoyl-sn-glycerol 3-phosphate  (cytosol)
   Genes: COBRAProtein147 or COBRAProtein148

360. FACOAL150(anteiso), EC 6.2.1.3
   ATP + CoA + H+ + fa4 -> PPi + AMP + fa4coa  (cytosol)
   Genes: (COBRAProtein30 and COBRAProtein31) or (COBRAProtein32 and COBRAProtein33)

361. FACOAL150(ISO), EC 6.2.1.3
   ATP + CoA + H+ + fa3 -> PPi + AMP + fa3coa  (cytosol)
   Genes: (COBRAProtein30 and COBRAProtein31) or (COBRAProtein32 and COBRAProtein33)

362. Undecaprenyl-diphospho-N-acetylmuramoyl-(N-acetylglucosamine)-, EC 6.3.1.2
   ATP + NH3 + Undecaprenyl-diphospho-N-acetylmuramoyl--N-acetylglucosamine-L-ala-D-glu-meso-2-6-diaminopimeloyl-D-ala-D-ala -> ADP + Phosphate + H+ + Undecaprenyl-diphospho-N-acetylmuramoyl-(N-acetylglucosamine)-L-alanyl-D-glutaminyl-meso-2,6-diaminopimeloyl-D-alanyl-D-alanine  (cytosol)
   Genes: COBRAProtein237

363. adenylate kinase (Inorganic triphosphate), EC 2.7.4.3
   AMP + H+ + Triphosphate <-> ADP + PPi  (cytosol)
   Genes: COBRAProtein362

364. diacylglycerol kinase (n-C16:1), EC 2.7.1.107
   ATP + 1,2-Diacyl-sn-glycerol dihexadec-9-enoyl -> ADP + 1,2-dihexadec-9-enoyl-sn-glycerol 3-phosphate  (cytosol)
   Genes: COBRAProtein147 or COBRAProtein148

365. Ferredoxin:NADP+ oxidoreductase, EC 1.18.1.2
   NADP + H+ + Reducedferredoxin <-> NADPH + Oxidizedferredoxin  (cytosol)
   Genes: COBRAProtein381

366. FACOAL170(anteiso), EC 6.2.1.3
   ATP + CoA + H+ + fa12 -> PPi + AMP + fa12coa  (cytosol)
   Genes: (COBRAProtein30 and COBRAProtein31) or (COBRAProtein32 and COBRAProtein33)

367. Adenosine 3',5'-bisphosphate 3'(2')-phosphohydrolase, EC 3.1.3.7
   H2O + Adenosine 3-5-bisphosphate <-> Phosphate + AMP + H+  (cytosol)
   Genes: COBRAProtein409

368. acyl-CoA dehydrogenase (tetradecanoyl-CoA), EC 1.3.99.3
   NADH + H+ + (2E)-Tetradecenoyl-CoA -> NAD + Myristoyl-CoA  (cytosol)
   Genes: COBRAProtein17 or (COBRAProtein18 and COBRAProtein19 and COBRAProtein20) or COBRAProtein21 or COBRAProtein22

369. succinate dehyrdogenase
   FADH2 + Ubiquinone-8 <-> FAD + Ubiquinol-8  (cytosol)
   Genes: COBRAProtein78 and COBRAProtein79 and COBRAProtein80 and COBRAProtein81

370. NADPH:protein-disulfide oxidoreductase, EC 1.8.1.8
   NADP + Protein dithiol <-> NADPH + H+ + Protein disulfide  (cytosol)
   Genes: COBRAProtein452

371. Undecaprenyl-diphospho-N-acetylmuramoyl-(N-acetylglucosamine)-, EC 6.3.1.2
   ATP + NH3 + Undecaprenyl-diphospho-N-acetylmuramoyl-(N-acetylglucosamine)-L-alanyl-D-glutamyl-L-lysyl-D-alanyl-D-alanine -> ADP + Phosphate + H+ + Undecaprenyl-diphospho-N-acetylmuramoyl-(N-acetylglucosamine)-L-alanyl-D-glutaminyl-L-lysyl-D-alanyl-D-alanine  (cytosol)
   Genes: COBRAProtein237

372. 3-Hydroxy-2-methylpropanoate:NAD+ oxidoreductase, EC 1.1.1.31
   NAD + 3-Hydroxyisobutyrate <-> NADH + H+ + 3-Oxo-2-methylpropanoate  (cytosol)
   Genes: (COBRAProtein4 and COBRAProtein462 and COBRAProtein5 and COBRAProtein6) or COBRAProtein463

373. 2-Methyl-3-oxopropanoate:NAD+ oxidoreductase (CoA-propanoylating), EC 1.2.1.27
   NAD + CoA + 3-Oxo-2-methylpropanoate <-> NADH + CO2 + Propionyl-CoA  (cytosol)
   Genes: COBRAProtein234

374. Nitrous-oxide:(acceptor) oxidoreductase (NO-forming), EC 1.7.99.7
   H+ + Quinol + 2 NO <-> H2O + Chinone + Nitrous oxide  (cytosol)
   Genes: COBRAProtein510

375. 2-Acetolactate methylmutase, EC 5.4.99.3
   ALCTT <-> 2-Oxo-3-hydroxyisovalerate  (cytosol)
   Genes: COBRAProtein77

376. 2-octaprenyl-6-methoxyphenol hydroxylase
   O2 + 2-Octaprenyl-6-methoxyphenol -> H2O + 2-Octaprenyl-6-methoxy-1,4-benzoquinone  (cytosol)
   Genes: COBRAProtein533

377. FACOAL160(ISO), EC 6.2.1.3
   ATP + CoA + H+ + fa6 -> PPi + AMP + fa6coa  (cytosol)
   Genes: (COBRAProtein30 and COBRAProtein31) or (COBRAProtein32 and COBRAProtein33)

378. Dihydrolipoamide:NAD+ oxidoreductase, EC 1.8.1.4
   NAD + Dihydrolipoamide -> NADH + H+ + Lipoamide  (cytosol)
   Genes: COBRAProtein575 or COBRAProtein544

379. acyl-CoA dehydrogenase (decanoyl-CoA), EC 1.3.99.3
   NADH + H+ + (2E)-Decenoyl-CoA -> NAD + Decanoyl-CoA  (cytosol)
   Genes: COBRAProtein17 or (COBRAProtein18 and COBRAProtein19 and COBRAProtein20) or COBRAProtein21 or COBRAProtein22

380. (S)-2-methylbutanoyl-CoA:acceptor 2,3-oxidoreductase, EC 1.3.99.3
   FAD + 2-Methylbutyryl-CoA <-> FADH2 + Tiglyl-CoA  (cytosol)
   Genes: COBRAProtein573

381. Ferrocytochrome-c:oxygen oxidoreductase, EC 1.9.3.1
   O2 + 4 H+ + 4 Cytochrome c2+ <-> 2 H2O + 4 Cytochrome c3+  (cytosol)
   Genes: (COBRAProtein609 and COBRAProtein610 and COBRAProtein611 and COBRAProtein612) or (COBRAProtein483 and COBRAProtein484 and COBRAProtein485)

382. Sulfate adenyltransferase, EC 2.7.7.4
   H2O + ATP + GTP + Sulfate <-> Phosphate + PPi + GDP + APS  (cytosol)
   Genes: COBRAProtein308 and COBRAProtein309

383. RNA transcription
   100 H2O + 127 ATP + 20 GTP + 20 CTP + 30 UTP -> RNA transcription + 100 ADP + 100 Phosphate + 100 PPi + 100 H+  (cytosol)
   Genes: COBRAProtein623 and COBRAProtein624 and COBRAProtein625 and COBRAProtein626 and COBRAProtein627 and COBRAProtein628 and COBRAProtein629 and COBRAProtein630 and COBRAProtein631 and COBRAProtein632

384. (S)-2-methylbutanoyl-CoA:oxygen 2,3-oxidoreductase, EC 1.3.99.2
   O2 + 2 2-Methylbutyryl-CoA -> 2 H2O + 2 Tiglyl-CoA  (cytosol)
   Genes: COBRAProtein17 or (COBRAProtein18 and COBRAProtein19 and COBRAProtein20) or COBRAProtein21 or COBRAProtein22

385. isochorismate:2-oxoglutarate:cyclodienyltransferase(decarboxylating,, EC 2.5.1.64
   2-Oxoglutarate + H+ + Isochorismate -> CO2 + Pyruvate + SHCHC  (cytosol)
   Genes: COBRAProtein648

386. O-Succinylbenzoyl-CoA 1,4-dihydroxy-2-naphthoate-lyase, EC 4.1.3.36
   Succinylbenzoyl-CoA -> CoA + 1-4-Dihydroxy-2-naphthoate  (cytosol)
   Genes: COBRAProtein648

387. DNA synthesis
   100 H2O + 100 ATP + 30 dATP + 20 dGTP + 20 dCTP + 30 TTP -> DNA + 100 ADP + 100 Phosphate + 100 H+  (cytosol)
   Genes: COBRAProtein652 and COBRAProtein653 and COBRAProtein654 and COBRAProtein655 and COBRAProtein656 and COBRAProtein657 and COBRAProtein658 and COBRAProtein659 and COBRAProtein660 and COBRAProtein661 and COBRAProtein662 and COBRAProtein663 and COBRAProtein664 and COBRAProtein665 and COBRAProtein666 and COBRAProtein667 and COBRAProtein668 and COBRAProtein669 and COBRAProtein670 and COBRAProtein671

388. Glycogen bisynthesis
   ATP + 5 D-Glucose <-> 3 H2O + ADP + Phosphate + H+ + Glycogen  (cytosol)
   Genes: COBRAProtein511

389. Lipooligosaccharide synthesis (STILL REQUIRES ATP!!!)
   D-Galactose 1-phosphate + D-Mannose1-phosphate + 2 beta-D-Glucose 6-phosphate + KDO + D-Glycero-D-manno-heptose7-phosphate -> Lipooligosaccharide  (cytosol)
   Genes: COBRAProtein672

390. protein synthesis reaction
   19974 H2O + 4.2 ATP + 19974 GTP + 505 L-Lysyl-tRNA + 1083 L-Alanyl-tRNA + 777 L-Leucyl-tRNA + 449 L-Arginyl-tRNA + 524 Gln-tRNA(Gln) + 934 Glycyl-tRNA(Gly) + 257 L-Methionyl-tRNA + 598 L-Seryl-tRNA(Ser) + 596 L-Valyl-tRNA(Val) + 436 L-Prolyl-tRNA(Pro) + 253 L-Tyrosyl-tRNA(Tyr) + 660 L-Aspartyl-tRNA(Asp) + 612 L-Glutamyl-tRNA-Glu + 177 L-Histidyl-tRNA(His) + 556 L-Threonyl-tRNA(Thr) + 107 L-Cysteinyl-tRNA(Cys) + 506 L-Isoleucyl-tRNA(Ile) + 505 Asn-tRNA(Asn) + 330 L-Phenylalanyl-tRNA(Phe) + 125 L-Tryptophanyl-tRNA(Trp) -> 19944 Phosphate + 19944 GDP + Protein + 253 tRNA(Tyr) + 1083 tRNA(Ala) + 449 tRNA(Arg) + 505 tRNA(Asn) + 660 tRNA(Asp) + 107 tRNA(Cys) + 524 tRNA(Gln) + 612 tRNA-Glu + 934 tRNA(Gly) + 177 tRNA(His) + 506 tRNA(Ile) + 777 tRNA(Leu) + 505 tRNA(Lys) + 257 tRNA(Met) + 330 tRNA(Phe) + 436 tRNA(Pro) + 598 tRNA(Ser) + 556 tRNA(Thr) + 125 tRNA(Trp) + 596 tRNA(Val)  (cytosol)
   Genes: COBRAProtein672

391. Demand reaction for cpd12285_c
   N-Formylmethionyl-tRNA ->  (cytosol)
   Genes: COBRAProtein537 or COBRAProtein538

392. Demand reaction for cpd00089_c
   Glucose-1-phosphate ->  (cytosol)
   Genes: COBRAProtein672

393. Demand reaction for cpd12100_c
   Glycyl-tRNA(Gly) ->  (cytosol)
   Genes: COBRAProtein672

394. Demand for cpd10515_c
   Fe2+ ->  (cytosol)
   Genes: COBRAProtein672

395. ATP:D-fructose 6-phosphotransferase, EC 2.7.1.1, 2.7.1.4
   D-Fructose -> ADP + D-fructose-6-phosphate  (cytosol)
   Genes: COBRAProtein717

396. Acid:CoA ligase (AMP-forming), EC 6.2.1.2
   ATP + CoA <-> PPi + AMP + Acyl-CoA  (cytosol)
   Genes: COBRAProtein672

397. 4-amino-2-methyl-5-phosphomethylpyrimidine synthetase
   H2O + NAD + AIR -> NADH + 2 Formate + 4 H+  (cytosol)
   Genes: COBRAProtein719

398. Biothin synthesis reaction, EC 2.7.7.73
   C15814 <-> C15815  (cytosol)
   Genes: COBRAProtein720

399. pB40
   21 H2O + 21 ATP + 57 dATP + 43 dGTP + 43 dCTP + 57 TTP -> 21 ADP + 21 Phosphate + 21 H+ + plasmid  (cytosol)

400. Acetyl-CoA:carbon-dioxide ligase (ADP-forming), EC 6.4.1.2
   Acetyl-CoA + Carboxybiotin-carboxyl-carrier protein <-> Malonyl-CoA + Holo-[carboxylase]  (cytosol)
   Genes: COBRAProtein281 and COBRAProtein282

401. biotin-carboxyl-carrier-protein:carbon-dioxide ligase (ADP-forming), EC 6.3.4.14
   ATP + H2CO3 + Holo-[carboxylase] <-> ADP + Phosphate + H+ + Carboxybiotin-carboxyl-carrier protein  (cytosol)
   Genes: COBRAProtein562 and COBRAProtein563